Pathway: Metabolic pathways - Acinetobacter dispersus (part 1 of 7)
KEGG pathway ads01100
Organism: Acinetobacter dispersus (Prokaryotes > Bacteria > other Gammaproteobacteria > Acinetobacter)
The steps and any description are KEGG's general ones. This genome's genes are matched to them by orthology.
Only part of this genome's gene assignments is listed here.
Class: Pathway map

Fatty acid biosynthesis, elongation (module M00083, complete in this genome):
1. Acetyl-[acyl-carrier protein] + Malonyl-[acyl-carrier protein] <=> Acetoacetyl-[acp]. Acetyl-[acyl-carrier protein] + Malonyl-[acyl-carrier protein] <=> Acetoacetyl-[acp] + CO2 + Acyl-carrier protein (R04355, EC 2.3.1.41). Catalysed by 3-oxoacyl-[acyl-carrier-protein] synthase I: FPL17_09940.
2. Acetoacetyl-[acp] <=> (3R)-3-Hydroxybutanoyl-[acyl-carrier protein]. (3R)-3-Hydroxybutanoyl-[acyl-carrier protein] + NADP+ <=> Acetoacetyl-[acp] + NADPH + H+ (R04533, EC 1.1.1.100). Catalysed by 3-oxoacyl-[acyl-carrier protein] reductase: FPL17_05175, FPL17_07325, FPL17_09130, fabG (FPL17_10130), FPL17_15385.
3. (3R)-3-Hydroxybutanoyl-[acyl-carrier protein] <=> But-2-enoyl-[acyl-carrier protein]. (3R)-3-Hydroxybutanoyl-[acyl-carrier protein] <=> But-2-enoyl-[acyl-carrier protein] + H2O (R04428, EC 4.2.1.59). Catalysed by 3-hydroxyacyl-[acyl-carrier-protein] dehydratase: fabZ (FPL17_06040).
4. But-2-enoyl-[acyl-carrier protein] <=> Butyryl-[acp]. Butyryl-[acp] + NAD+ <=> But-2-enoyl-[acyl-carrier protein] + NADH + H+ (R04429, EC 1.3.1.9). Catalysed by enoyl-[acyl-carrier protein] reductase I: FPL17_11570. Alternatively: Butyryl-[acp] + NADP+ <=> But-2-enoyl-[acyl-carrier protein] + NADPH + H+ (R04430, EC 1.3.1.10). Catalysed by enoyl-[acyl-carrier protein] reductase I: FPL17_11570.
5. Butyryl-[acp] + Malonyl-[acyl-carrier protein] <=> 3-Oxohexanoyl-[acp]. Butyryl-[acp] + Malonyl-[acyl-carrier protein] <=> 3-Oxohexanoyl-[acp] + CO2 + Acyl-carrier protein (R04952, EC 2.3.1.41). Catalysed by 3-oxoacyl-[acyl-carrier-protein] synthase I: FPL17_09940.
6. 3-Oxohexanoyl-[acp] <=> (3R)-3-Hydroxyhexanoyl-[acyl-carrier protein]. (3R)-3-Hydroxyhexanoyl-[acyl-carrier protein] + NADP+ <=> 3-Oxohexanoyl-[acp] + NADPH + H+ (R04953, EC 1.1.1.100). Catalysed by 3-oxoacyl-[acyl-carrier protein] reductase: FPL17_05175, FPL17_07325, FPL17_09130, fabG, FPL17_15385.
7. (3R)-3-Hydroxyhexanoyl-[acyl-carrier protein] <=> trans-Hex-2-enoyl-[acp]. (3R)-3-Hydroxyhexanoyl-[acyl-carrier protein] <=> trans-Hex-2-enoyl-[acp] + H2O (R04954, EC 4.2.1.59). Catalysed by 3-hydroxyacyl-[acyl-carrier-protein] dehydratase: fabZ.
8. trans-Hex-2-enoyl-[acp] <=> Hexanoyl-[acp]. Hexanoyl-[acp] + NAD+ <=> trans-Hex-2-enoyl-[acp] + NADH + H+ (R04955, EC 1.3.1.9). Catalysed by enoyl-[acyl-carrier protein] reductase I: FPL17_11570. Alternatively: Hexanoyl-[acp] + NADP+ <=> trans-Hex-2-enoyl-[acp] + NADPH + H+ (R04956, EC 1.3.1.10). Catalysed by enoyl-[acyl-carrier protein] reductase I: FPL17_11570.
9. Hexanoyl-[acp] + Malonyl-[acyl-carrier protein] <=> 3-Oxooctanoyl-[acp]. Hexanoyl-[acp] + Malonyl-[acyl-carrier protein] <=> 3-Oxooctanoyl-[acp] + CO2 + Acyl-carrier protein (R04957, EC 2.3.1.41). Catalysed by 3-oxoacyl-[acyl-carrier-protein] synthase I: FPL17_09940.
10. 3-Oxooctanoyl-[acp] <=> (3R)-3-Hydroxyoctanoyl-[acyl-carrier protein]. (3R)-3-Hydroxyoctanoyl-[acyl-carrier protein] + NADP+ <=> 3-Oxooctanoyl-[acp] + NADPH + H+ (R04536, EC 1.1.1.100). Catalysed by 3-oxoacyl-[acyl-carrier protein] reductase: FPL17_05175, FPL17_07325, FPL17_09130, fabG, FPL17_15385.
11. (3R)-3-Hydroxyoctanoyl-[acyl-carrier protein] <=> trans-Oct-2-enoyl-[acp]. (3R)-3-Hydroxyoctanoyl-[acyl-carrier protein] <=> trans-Oct-2-enoyl-[acp] + H2O (R04537, EC 4.2.1.59). Catalysed by 3-hydroxyacyl-[acyl-carrier-protein] dehydratase: fabZ.
12. trans-Oct-2-enoyl-[acp] <=> Octanoyl-[acp]. Octanoyl-[acp] + NAD+ <=> trans-Oct-2-enoyl-[acp] + NADH + H+ (R04958, EC 1.3.1.9). Catalysed by enoyl-[acyl-carrier protein] reductase I: FPL17_11570. Alternatively: Octanoyl-[acp] + NADP+ <=> trans-Oct-2-enoyl-[acp] + NADPH + H+ (R04959, EC 1.3.1.10). Catalysed by enoyl-[acyl-carrier protein] reductase I: FPL17_11570.
13. Octanoyl-[acp] + Malonyl-[acyl-carrier protein] <=> 3-Oxodecanoyl-[acp]. Octanoyl-[acp] + Malonyl-[acyl-carrier protein] <=> 3-Oxodecanoyl-[acp] + CO2 + Acyl-carrier protein (R04960, EC 2.3.1.41). Catalysed by 3-oxoacyl-[acyl-carrier-protein] synthase I: FPL17_09940.
14. 3-Oxodecanoyl-[acp] <=> (3R)-3-Hydroxydecanoyl-[acyl-carrier protein]. (3R)-3-Hydroxydecanoyl-[acyl-carrier protein] + NADP+ <=> 3-Oxodecanoyl-[acp] + NADPH (R04534, EC 1.1.1.100). Catalysed by 3-oxoacyl-[acyl-carrier protein] reductase: FPL17_05175, FPL17_07325, FPL17_09130, fabG, FPL17_15385.
15. (3R)-3-Hydroxydecanoyl-[acyl-carrier protein] <=> trans-Dec-2-enoyl-[acp]. (3R)-3-Hydroxydecanoyl-[acyl-carrier protein] <=> trans-Dec-2-enoyl-[acp] + H2O (R04535, EC 4.2.1.59). Catalysed by 3-hydroxyacyl-[acyl-carrier-protein] dehydratase: fabZ.
16. trans-Dec-2-enoyl-[acp] <=> Decanoyl-[acp]. Decanoyl-[acp] + NAD+ <=> trans-Dec-2-enoyl-[acp] + NADH + H+ (R04961, EC 1.3.1.9). Catalysed by enoyl-[acyl-carrier protein] reductase I: FPL17_11570. Alternatively: Decanoyl-[acp] + NADP+ <=> trans-Dec-2-enoyl-[acp] + NADPH + H+ (R04962, EC 1.3.1.10). Catalysed by enoyl-[acyl-carrier protein] reductase I: FPL17_11570.
17. Decanoyl-[acp] + Malonyl-[acyl-carrier protein] <=> 3-Oxododecanoyl-[acp]. Decanoyl-[acp] + Malonyl-[acyl-carrier protein] <=> 3-Oxododecanoyl-[acp] + CO2 + Acyl-carrier protein (R04963, EC 2.3.1.41). Catalysed by 3-oxoacyl-[acyl-carrier-protein] synthase I: FPL17_09940.
18. 3-Oxododecanoyl-[acp] <=> (3R)-3-Hydroxydodecanoyl-[acyl-carrier protein]. (3R)-3-Hydroxydodecanoyl-[acyl-carrier protein] + NADP+ <=> 3-Oxododecanoyl-[acp] + NADPH + H+ (R04964, EC 1.1.1.100). Catalysed by 3-oxoacyl-[acyl-carrier protein] reductase: FPL17_05175, FPL17_07325, FPL17_09130, fabG, FPL17_15385.
19. (3R)-3-Hydroxydodecanoyl-[acyl-carrier protein] <=> trans-Dodec-2-enoyl-[acp]. (3R)-3-Hydroxydodecanoyl-[acyl-carrier protein] <=> trans-Dodec-2-enoyl-[acp] + H2O (R04965, EC 4.2.1.59). Catalysed by 3-hydroxyacyl-[acyl-carrier-protein] dehydratase: fabZ.
20. trans-Dodec-2-enoyl-[acp] <=> Dodecanoyl-[acyl-carrier protein]. Dodecanoyl-[acyl-carrier protein] + NAD+ <=> trans-Dodec-2-enoyl-[acp] + NADH + H+ (R04724, EC 1.3.1.9). Catalysed by enoyl-[acyl-carrier protein] reductase I: FPL17_11570. Alternatively: Dodecanoyl-[acyl-carrier protein] + NADP+ <=> trans-Dodec-2-enoyl-[acp] + NADPH + H+ (R04725, EC 1.3.1.10). Catalysed by enoyl-[acyl-carrier protein] reductase I: FPL17_11570.
21. Dodecanoyl-[acyl-carrier protein] + Malonyl-[acyl-carrier protein] <=> 3-Oxotetradecanoyl-[acp]. Dodecanoyl-[acyl-carrier protein] + Malonyl-[acyl-carrier protein] <=> 3-Oxotetradecanoyl-[acp] + CO2 + Acyl-carrier protein (R04726, EC 2.3.1.41). Catalysed by 3-oxoacyl-[acyl-carrier-protein] synthase I: FPL17_09940.
22. 3-Oxotetradecanoyl-[acp] <=> (3R)-3-Hydroxytetradecanoyl-[acyl-carrier protein]. (3R)-3-Hydroxytetradecanoyl-[acyl-carrier protein] + NADP+ <=> 3-Oxotetradecanoyl-[acp] + NADPH + H+ (R04566, EC 1.1.1.100). Catalysed by 3-oxoacyl-[acyl-carrier protein] reductase: FPL17_05175, FPL17_07325, FPL17_09130, fabG, FPL17_15385.
23. (3R)-3-Hydroxytetradecanoyl-[acyl-carrier protein] <=> trans-Tetradec-2-enoyl-[acp]. (3R)-3-Hydroxytetradecanoyl-[acyl-carrier protein] <=> trans-Tetradec-2-enoyl-[acp] + H2O (R04568, EC 4.2.1.59). Catalysed by 3-hydroxyacyl-[acyl-carrier-protein] dehydratase: fabZ.
24. trans-Tetradec-2-enoyl-[acp] <=> Tetradecanoyl-[acp]. Tetradecanoyl-[acp] + NAD+ <=> trans-Tetradec-2-enoyl-[acp] + NADH + H+ (R04966, EC 1.3.1.9). Catalysed by enoyl-[acyl-carrier protein] reductase I: FPL17_11570. Alternatively: Tetradecanoyl-[acp] + NADP+ <=> trans-Tetradec-2-enoyl-[acp] + NADPH + H+ (R04967, EC 1.3.1.10). Catalysed by enoyl-[acyl-carrier protein] reductase I: FPL17_11570.
25. Tetradecanoyl-[acp] + Malonyl-[acyl-carrier protein] <=> 3-Oxohexadecanoyl-[acp]. Tetradecanoyl-[acp] + Malonyl-[acyl-carrier protein] <=> 3-Oxohexadecanoyl-[acp] + CO2 + Acyl-carrier protein (R04968, EC 2.3.1.41). Catalysed by 3-oxoacyl-[acyl-carrier-protein] synthase I: FPL17_09940.
26. 3-Oxohexadecanoyl-[acp] <=> (3R)-3-Hydroxypalmitoyl-[acyl-carrier protein]. (3R)-3-Hydroxypalmitoyl-[acyl-carrier protein] + NADP+ <=> 3-Oxohexadecanoyl-[acp] + NADPH + H+ (R04543, EC 1.1.1.100). Catalysed by 3-oxoacyl-[acyl-carrier protein] reductase: FPL17_05175, FPL17_07325, FPL17_09130, fabG, FPL17_15385.
27. (3R)-3-Hydroxypalmitoyl-[acyl-carrier protein] <=> trans-Hexadec-2-enoyl-[acp]. (3R)-3-Hydroxypalmitoyl-[acyl-carrier protein] <=> trans-Hexadec-2-enoyl-[acp] + H2O (R04544, EC 4.2.1.59). Catalysed by 3-hydroxyacyl-[acyl-carrier-protein] dehydratase: fabZ.
28. trans-Hexadec-2-enoyl-[acp] <=> Hexadecanoyl-[acp]. Hexadecanoyl-[acp] + NAD+ <=> trans-Hexadec-2-enoyl-[acp] + NADH + H+ (R04969, EC 1.3.1.9). Catalysed by enoyl-[acyl-carrier protein] reductase I: FPL17_11570. Alternatively: Hexadecanoyl-[acp] + NADP+ <=> trans-Hexadec-2-enoyl-[acp] + NADPH + H+ (R04970, EC 1.3.1.10). Catalysed by enoyl-[acyl-carrier protein] reductase I: FPL17_11570.

beta-Oxidation (module M00087, complete in this genome):
1. Palmitoyl-CoA <=> trans-Hexadec-2-enoyl-CoA. Palmitoyl-CoA + FAD <=> trans-Hexadec-2-enoyl-CoA + FADH2 (R01279, EC 1.3.8.7, 1.3.8.8). Catalysed by acyl-CoA dehydrogenase: FPL17_06015, FPL17_14290, FPL17_17070; long-chain-acyl-CoA dehydrogenase: FPL17_04005, FPL17_16605.
2. trans-Hexadec-2-enoyl-CoA <=> (S)-3-Hydroxyhexadecanoyl-CoA. (S)-3-Hydroxyhexadecanoyl-CoA <=> trans-Hexadec-2-enoyl-CoA + H2O (R04738, EC 4.2.1.17). Catalysed by enoyl-CoA hydratase: FPL17_05960, FPL17_13720; 3-hydroxyacyl-CoA dehydrogenase / enoyl-CoA hydratase / 3-hydroxybutyryl-CoA epimerase / enoyl-CoA isomerase: fadB (FPL17_12680).
3. (S)-3-Hydroxyhexadecanoyl-CoA <=> 3-Oxopalmitoyl-CoA. (S)-3-Hydroxyhexadecanoyl-CoA + NAD+ <=> 3-Oxopalmitoyl-CoA + NADH + H+ (R04737, EC 1.1.1.35). Catalysed by 3-hydroxyacyl-CoA dehydrogenase / enoyl-CoA hydratase / 3-hydroxybutyryl-CoA epimerase / enoyl-CoA isomerase: fadB.
4. 3-Oxopalmitoyl-CoA <=> Tetradecanoyl-CoA + Acetyl-CoA. Tetradecanoyl-CoA + Acetyl-CoA <=> CoA + 3-Oxopalmitoyl-CoA (R03991, EC 2.3.1.16). Catalysed by acetyl-CoA acyltransferase: fadA (FPL17_12685).
5. Tetradecanoyl-CoA <=> trans-Tetradec-2-enoyl-CoA. Tetradecanoyl-CoA + FAD <=> trans-Tetradec-2-enoyl-CoA + FADH2 (R03990, EC 1.3.8.7, 1.3.8.8). Catalysed by acyl-CoA dehydrogenase: FPL17_06015, FPL17_14290, FPL17_17070; long-chain-acyl-CoA dehydrogenase: FPL17_04005, FPL17_16605.
6. trans-Tetradec-2-enoyl-CoA <=> (S)-3-Hydroxytetradecanoyl-CoA. (S)-3-Hydroxytetradecanoyl-CoA <=> trans-Tetradec-2-enoyl-CoA + H2O (R04740, EC 4.2.1.17). Catalysed by enoyl-CoA hydratase: FPL17_05960, FPL17_13720; 3-hydroxyacyl-CoA dehydrogenase / enoyl-CoA hydratase / 3-hydroxybutyryl-CoA epimerase / enoyl-CoA isomerase: fadB.
7. (S)-3-Hydroxytetradecanoyl-CoA <=> 3-Oxotetradecanoyl-CoA. (S)-3-Hydroxytetradecanoyl-CoA + NAD+ <=> 3-Oxotetradecanoyl-CoA + NADH (R04739, EC 1.1.1.35). Catalysed by 3-hydroxyacyl-CoA dehydrogenase / enoyl-CoA hydratase / 3-hydroxybutyryl-CoA epimerase / enoyl-CoA isomerase: fadB.
8. 3-Oxotetradecanoyl-CoA <=> Lauroyl-CoA + Acetyl-CoA. Lauroyl-CoA + Acetyl-CoA <=> CoA + 3-Oxotetradecanoyl-CoA (R03858, EC 2.3.1.16). Catalysed by acetyl-CoA acyltransferase: fadA.
9. Lauroyl-CoA <=> 2-trans-Dodecenoyl-CoA. Lauroyl-CoA + FAD <=> 2-trans-Dodecenoyl-CoA + FADH2 (R03857, EC 1.3.8.7, 1.3.8.8). Catalysed by acyl-CoA dehydrogenase: FPL17_06015, FPL17_14290, FPL17_17070; long-chain-acyl-CoA dehydrogenase: FPL17_04005, FPL17_16605.
10. 2-trans-Dodecenoyl-CoA <=> (S)-3-Hydroxydodecanoyl-CoA. (S)-3-Hydroxydodecanoyl-CoA <=> 2-trans-Dodecenoyl-CoA + H2O (R04170, EC 4.2.1.17). Catalysed by enoyl-CoA hydratase: FPL17_05960, FPL17_13720; 3-hydroxyacyl-CoA dehydrogenase / enoyl-CoA hydratase / 3-hydroxybutyryl-CoA epimerase / enoyl-CoA isomerase: fadB.
11. (S)-3-Hydroxydodecanoyl-CoA <=> 3-Oxododecanoyl-CoA. (S)-3-Hydroxydodecanoyl-CoA + NAD+ <=> 3-Oxododecanoyl-CoA + NADH + H+ (R04741, EC 1.1.1.35). Catalysed by 3-hydroxyacyl-CoA dehydrogenase / enoyl-CoA hydratase / 3-hydroxybutyryl-CoA epimerase / enoyl-CoA isomerase: fadB.
12. 3-Oxododecanoyl-CoA <=> Decanoyl-CoA + Acetyl-CoA. Decanoyl-CoA + Acetyl-CoA <=> CoA + 3-Oxododecanoyl-CoA (R04742, EC 2.3.1.16). Catalysed by acetyl-CoA acyltransferase: fadA.
13. Decanoyl-CoA <=> trans-Dec-2-enoyl-CoA. Decanoyl-CoA + FAD <=> trans-Dec-2-enoyl-CoA + FADH2 (R04754, EC 1.3.8.7, 1.3.8.8). Catalysed by acyl-CoA dehydrogenase: FPL17_06015, FPL17_14290, FPL17_17070; long-chain-acyl-CoA dehydrogenase: FPL17_04005, FPL17_16605.
14. trans-Dec-2-enoyl-CoA <=> (S)-Hydroxydecanoyl-CoA. (S)-Hydroxydecanoyl-CoA <=> trans-Dec-2-enoyl-CoA + H2O (R04744, EC 4.2.1.17). Catalysed by enoyl-CoA hydratase: FPL17_05960, FPL17_13720; 3-hydroxyacyl-CoA dehydrogenase / enoyl-CoA hydratase / 3-hydroxybutyryl-CoA epimerase / enoyl-CoA isomerase: fadB.
15. (S)-Hydroxydecanoyl-CoA <=> 3-Oxodecanoyl-CoA. Reaction R04743.
16. 3-Oxodecanoyl-CoA <=> Octanoyl-CoA + Acetyl-CoA. Octanoyl-CoA + Acetyl-CoA <=> CoA + 3-Oxodecanoyl-CoA (R03778, EC 2.3.1.16). Catalysed by acetyl-CoA acyltransferase: fadA.
17. Octanoyl-CoA <=> trans-Oct-2-enoyl-CoA. Octanoyl-CoA + FAD <=> trans-Oct-2-enoyl-CoA + FADH2 (R03777, EC 1.3.8.7, 1.3.8.8). Catalysed by acyl-CoA dehydrogenase: FPL17_06015, FPL17_14290, FPL17_17070; long-chain-acyl-CoA dehydrogenase: FPL17_04005, FPL17_16605.
18. trans-Oct-2-enoyl-CoA <=> (S)-3-Hydroxyoctanoyl-CoA. (S)-3-Hydroxyoctanoyl-CoA <=> trans-Oct-2-enoyl-CoA + H2O (R04746, EC 4.2.1.17). Catalysed by enoyl-CoA hydratase: FPL17_05960, FPL17_13720; 3-hydroxyacyl-CoA dehydrogenase / enoyl-CoA hydratase / 3-hydroxybutyryl-CoA epimerase / enoyl-CoA isomerase: fadB.
19. (S)-3-Hydroxyoctanoyl-CoA <=> 3-Oxooctanoyl-CoA. (S)-3-Hydroxyoctanoyl-CoA + NAD+ <=> 3-Oxooctanoyl-CoA + NADH + H+ (R04745, EC 1.1.1.35). Catalysed by 3-hydroxyacyl-CoA dehydrogenase / enoyl-CoA hydratase / 3-hydroxybutyryl-CoA epimerase / enoyl-CoA isomerase: fadB.
20. 3-Oxooctanoyl-CoA <=> Hexanoyl-CoA + Acetyl-CoA. Hexanoyl-CoA + Acetyl-CoA <=> CoA + 3-Oxooctanoyl-CoA (R04747, EC 2.3.1.16). Catalysed by acetyl-CoA acyltransferase: fadA.
21. Hexanoyl-CoA <=> trans-Hex-2-enoyl-CoA. Hexanoyl-CoA + FAD <=> trans-Hex-2-enoyl-CoA + FADH2 (R04751, EC 1.3.8.1, 1.3.8.7, 1.3.8.8). Catalysed by butyryl-CoA dehydrogenase: FPL17_13725; acyl-CoA dehydrogenase: FPL17_06015, FPL17_14290, FPL17_17070; long-chain-acyl-CoA dehydrogenase: FPL17_04005, FPL17_16605.
22. trans-Hex-2-enoyl-CoA <=> (S)-Hydroxyhexanoyl-CoA. (S)-Hydroxyhexanoyl-CoA <=> trans-Hex-2-enoyl-CoA + H2O (R04749, EC 4.2.1.17). Catalysed by enoyl-CoA hydratase: FPL17_05960, FPL17_13720; 3-hydroxyacyl-CoA dehydrogenase / enoyl-CoA hydratase / 3-hydroxybutyryl-CoA epimerase / enoyl-CoA isomerase: fadB.
23. (S)-Hydroxyhexanoyl-CoA <=> 3-Oxohexanoyl-CoA. (S)-Hydroxyhexanoyl-CoA + NAD+ <=> 3-Oxohexanoyl-CoA + NADH + H+ (R04748, EC 1.1.1.35). Catalysed by 3-hydroxyacyl-CoA dehydrogenase / enoyl-CoA hydratase / 3-hydroxybutyryl-CoA epimerase / enoyl-CoA isomerase: fadB.
24. 3-Oxohexanoyl-CoA <=> Butanoyl-CoA + Acetyl-CoA. Acetyl-CoA + Butanoyl-CoA <=> CoA + 3-Oxohexanoyl-CoA (R01177, EC 2.3.1.16, 2.3.1.9). Catalysed by acetyl-CoA C-acetyltransferase: FPL17_07330, FPL17_17920, FPL17_17985; acetyl-CoA acyltransferase: fadA.
25. Butanoyl-CoA <=> Crotonoyl-CoA. Butanoyl-CoA + FAD <=> FADH2 + Crotonoyl-CoA (R01175, EC 1.3.8.1, 1.3.8.7). Catalysed by butyryl-CoA dehydrogenase: FPL17_13725; acyl-CoA dehydrogenase: FPL17_06015, FPL17_14290, FPL17_17070.
26. Crotonoyl-CoA <=> (S)-3-Hydroxybutanoyl-CoA. (S)-3-Hydroxybutanoyl-CoA <=> Crotonoyl-CoA + H2O (R03026, EC 4.2.1.17). Catalysed by enoyl-CoA hydratase: FPL17_05960, FPL17_13720; 3-hydroxyacyl-CoA dehydrogenase / enoyl-CoA hydratase / 3-hydroxybutyryl-CoA epimerase / enoyl-CoA isomerase: fadB.
27. (S)-3-Hydroxybutanoyl-CoA <=> Acetoacetyl-CoA. (S)-3-Hydroxybutanoyl-CoA + NAD+ <=> Acetoacetyl-CoA + NADH + H+ (R01975, EC 1.1.1.35). Catalysed by 3-hydroxyacyl-CoA dehydrogenase / enoyl-CoA hydratase / 3-hydroxybutyryl-CoA epimerase / enoyl-CoA isomerase: fadB.
28. Acetoacetyl-CoA <=> Acetyl-CoA. 2 Acetyl-CoA <=> CoA + Acetoacetyl-CoA (R00238, EC 2.3.1.16, 2.3.1.9). Catalysed by acetyl-CoA C-acetyltransferase: FPL17_07330, FPL17_17920, FPL17_17985; acetyl-CoA acyltransferase: fadA.

Citrate cycle (TCA cycle, Krebs cycle) (module M00009, complete in this genome):
1. Acetyl-CoA + Oxaloacetate <=> Citrate. Citrate + CoA <=> Acetyl-CoA + H2O + Oxaloacetate (R00351, EC 2.3.3.1, 2.3.3.5). Catalysed by citrate synthase: gltA (FPL17_18815); 2-methylcitrate synthase: prpC (FPL17_13820).
2. Citrate <=> Isocitrate. Citrate <=> cis-Aconitate + H2O (R01325, EC 4.2.1.3). Catalysed by aconitate hydratase: acnA (FPL17_11385); aconitate hydratase 2 / 2-methylisocitrate dehydratase: FPL17_03570. Then: Isocitrate <=> cis-Aconitate + H2O (R01900, EC 4.2.1.3). Catalysed by aconitate hydratase: acnA; aconitate hydratase 2 / 2-methylisocitrate dehydratase: FPL17_03570. Alternatively: Citrate <=> Isocitrate (R01324, EC 4.2.1.3). Catalysed by aconitate hydratase: acnA; aconitate hydratase 2 / 2-methylisocitrate dehydratase: FPL17_03570.
3. Isocitrate <=> 2-Oxoglutarate. Isocitrate + NADP+ <=> Oxalosuccinate + NADPH + H+ (R01899, EC 1.1.1.42). Catalysed by isocitrate dehydrogenase: FPL17_00625, FPL17_00640. Then: Oxalosuccinate <=> 2-Oxoglutarate + CO2 (R00268, EC 1.1.1.42). Catalysed by isocitrate dehydrogenase: FPL17_00625, FPL17_00640. Alternatively: Isocitrate + NADP+ <=> 2-Oxoglutarate + CO2 + NADPH + H+ (R00267, EC 1.1.1.42). Catalysed by isocitrate dehydrogenase: FPL17_00625, FPL17_00640.
4. 2-Oxoglutarate + Enzyme N6-(lipoyl)lysine => [Dihydrolipoyllysine-residue succinyltransferase] S-succinyldihydrolipoyllysine. 2-Oxoglutarate + Thiamin diphosphate <=> 3-Carboxy-1-hydroxypropyl-ThPP + CO2 (R00621, EC 1.2.4.2). Catalysed by 2-oxoglutarate dehydrogenase E1 component: FPL17_18845. Then: 3-Carboxy-1-hydroxypropyl-ThPP + Enzyme N6-(lipoyl)lysine <=> [Dihydrolipoyllysine-residue succinyltransferase] S-succinyldihydrolipoyllysine + Thiamin diphosphate (R03316, EC 1.2.4.2). Catalysed by 2-oxoglutarate dehydrogenase E1 component: FPL17_18845. Alternatively: 2-Oxoglutarate + Enzyme N6-(lipoyl)lysine <=> [Dihydrolipoyllysine-residue succinyltransferase] S-succinyldihydrolipoyllysine + CO2 (R01700, EC 1.2.4.2). Catalysed by 2-oxoglutarate dehydrogenase E1 component: FPL17_18845.
5. [Dihydrolipoyllysine-residue succinyltransferase] S-succinyldihydrolipoyllysine => Succinyl-CoA + Enzyme N6-(dihydrolipoyl)lysine. Succinyl-CoA + Enzyme N6-(dihydrolipoyl)lysine <=> CoA + [Dihydrolipoyllysine-residue succinyltransferase] S-succinyldihydrolipoyllysine (R02570, EC 2.3.1.61). Catalysed by 2-oxoglutarate dehydrogenase E2 component (dihydrolipoamide succinyltransferase): odhB (FPL17_18850).
6. Enzyme N6-(dihydrolipoyl)lysine <=> Enzyme N6-(lipoyl)lysine. Enzyme N6-(dihydrolipoyl)lysine + NAD+ <=> Enzyme N6-(lipoyl)lysine + NADH + H+ (R07618, EC 1.8.1.4). Catalysed by dihydrolipoyl dehydrogenase: lpdA (FPL17_18855).
7. Succinyl-CoA <=> Succinate. ATP + Succinate + CoA <=> ADP + Orthophosphate + Succinyl-CoA (R00405, EC 6.2.1.5). Catalysed by succinyl-CoA synthetase alpha subunit: sucD (FPL17_18865); succinyl-CoA synthetase beta subunit: sucC (FPL17_18860). Alternatively: Succinyl-CoA + Acetate <=> Acetyl-CoA + Succinate (R10343, EC 2.8.3.18). Catalysed by succinyl-CoA:acetate CoA-transferase: FPL17_15650.
8. Succinate <=> Fumarate. Quinone + Succinate <=> Hydroquinone + Fumarate (R02164, EC 1.3.5.1). Catalysed by succinate dehydrogenase flavoprotein subunit: FPL17_18830; succinate dehydrogenase iron-sulfur subunit: FPL17_18835; succinate dehydrogenase cytochrome b subunit: sdhC (FPL17_18820); succinate dehydrogenase membrane anchor subunit: sdhD (FPL17_18825).
9. Fumarate <=> (S)-Malate. (S)-Malate <=> Fumarate + H2O (R01082, EC 4.2.1.2). Catalysed by fumarate hydratase, class I: FPL17_16910; fumarate hydratase, class II: fumC (FPL17_06140).
10. (S)-Malate <=> Oxaloacetate. (S)-Malate + NAD+ <=> Oxaloacetate + NADH + H+ (R00342, EC 1.1.1.37). Catalysed by malate dehydrogenase: FPL17_11785. Alternatively: (S)-Malate + Quinone <=> Oxaloacetate + Hydroquinone (R00361, EC 1.1.5.4). Catalysed by malate dehydrogenase (quinone): mqo (FPL17_10740).

Tetrahydrofolate biosynthesis, GTP => THF (module M00126, complete in this genome):
1. GTP <=> Formamidopyrimidine nucleoside triphosphate. GTP + H2O <=> Formamidopyrimidine nucleoside triphosphate (R00428, EC 3.5.4.16). Catalysed by GTP cyclohydrolase IA: folE (FPL17_01140).
2. Formamidopyrimidine nucleoside triphosphate <=> 2,5-Diaminopyrimidine nucleoside triphosphate. Formamidopyrimidine nucleoside triphosphate + H2O <=> 2,5-Diaminopyrimidine nucleoside triphosphate + Formate (R05046, EC 3.5.4.16). Catalysed by GTP cyclohydrolase IA: folE.
3. 2,5-Diaminopyrimidine nucleoside triphosphate <=> 2,5-Diamino-6-(5'-triphosphoryl-3',4'-trihydroxy-2'-oxopentyl)-amino-4-oxopyrimidine (R05048, EC 3.5.4.16). Catalysed by GTP cyclohydrolase IA: folE.
4. 2,5-Diamino-6-(5'-triphosphoryl-3',4'-trihydroxy-2'-oxopentyl)-amino-4-oxopyrimidine <=> 7,8-Dihydroneopterin 3'-triphosphate. 7,8-Dihydroneopterin 3'-triphosphate + H2O <=> 2,5-Diamino-6-(5'-triphosphoryl-3',4'-trihydroxy-2'-oxopentyl)-amino-4-oxopyrimidine (R04639, EC 3.5.4.16). Catalysed by GTP cyclohydrolase IA: folE.
5. 7,8-Dihydroneopterin 3'-triphosphate <=> Dihydroneopterin phosphate. Reaction R04638.
6. Dihydroneopterin phosphate <=> 7,8-Dihydroneopterin. Reaction R04621.
  Alternative to steps 5-6: 7,8-Dihydroneopterin 3'-triphosphate <=> 7,8-Dihydroneopterin. 7,8-Dihydroneopterin 3'-triphosphate + 3 H2O <=> 7,8-Dihydroneopterin + 3 Orthophosphate (R04620, EC 3.1.3.1). Catalysed by alkaline phosphatase: FPL17_16785, FPL17_16790; alkaline phosphatase D: FPL17_00365.
7. 7,8-Dihydroneopterin <=> 6-(Hydroxymethyl)-7,8-dihydropterin. 7,8-Dihydroneopterin <=> Glycolaldehyde + 6-(Hydroxymethyl)-7,8-dihydropterin (R03504, EC 4.1.2.25). Catalysed by 7,8-dihydroneopterin aldolase/epimerase/oxygenase: folB (FPL17_03520).
8. 6-(Hydroxymethyl)-7,8-dihydropterin <=> 6-Hydroxymethyl-7,8-dihydropterin diphosphate. ATP + 6-(Hydroxymethyl)-7,8-dihydropterin <=> AMP + 6-Hydroxymethyl-7,8-dihydropterin diphosphate (R03503, EC 2.7.6.3). Catalysed by 2-amino-4-hydroxy-6-hydroxymethyldihydropteridine diphosphokinase: FPL17_03525, folK (FPL17_11235).
9. From the product of step 7: 6-(Hydroxymethyl)-7,8-dihydropterin <=> Dihydropteroate. 6-(Hydroxymethyl)-7,8-dihydropterin + 4-Aminobenzoate <=> Dihydropteroate + H2O (R03066, EC 2.5.1.15). Catalysed by dihydropteroate synthase: folP (FPL17_00095).
10. From the product of step 8: 6-Hydroxymethyl-7,8-dihydropterin diphosphate <=> Dihydropteroate. 6-Hydroxymethyl-7,8-dihydropterin diphosphate + 4-Aminobenzoate <=> Diphosphate + Dihydropteroate (R03067, EC 2.5.1.15). Catalysed by dihydropteroate synthase: folP.
11. Dihydropteroate <=> Dihydrofolate. ATP + Dihydropteroate + L-Glutamate <=> ADP + Orthophosphate + Dihydrofolate (R02237, EC 6.3.2.12, 6.3.2.17). Catalysed by dihydrofolate synthase / folylpolyglutamate synthase: folC (FPL17_17835).
12. Dihydrofolate <=> Tetrahydrofolate. Tetrahydrofolate + NAD+ <=> Dihydrofolate + NADH + H+ (R00936, EC 1.5.1.3). Catalysed by dihydrofolate reductase: FPL17_11855. Alternatively: Tetrahydrofolate + NADP+ <=> Dihydrofolate + NADPH + H+ (R00939, EC 1.5.1.3). Catalysed by dihydrofolate reductase: FPL17_11855.

Valine/isoleucine biosynthesis, pyruvate => valine / 2-oxobutanoate => isoleucine (module M00019, complete in this genome):
1. Pyruvate <=> (S)-2-Acetolactate. (S)-2-Acetolactate + CO2 <=> 2 Pyruvate (R00226, EC 2.2.1.6). Catalysed by acetolactate synthase I/II/III large subunit: FPL17_02595, FPL17_11510; acetolactate synthase I/III small subunit: ilvN (FPL17_11505).
2. (S)-2-Acetolactate <=> 3-Hydroxy-3-methyl-2-oxobutanoic acid (R05071, EC 1.1.1.86). Catalysed by ketol-acid reductoisomerase: ilvC (FPL17_11500).
3. 3-Hydroxy-3-methyl-2-oxobutanoic acid => (R)-2,3-Dihydroxy-3-methylbutanoate. (R)-2,3-Dihydroxy-3-methylbutanoate + NADP+ <=> 3-Hydroxy-3-methyl-2-oxobutanoic acid + NADPH + H+ (R04440, EC 1.1.1.86). Catalysed by ketol-acid reductoisomerase: ilvC.
  Alternative to steps 2-3: (S)-2-Acetolactate => (R)-2,3-Dihydroxy-3-methylbutanoate. (R)-2,3-Dihydroxy-3-methylbutanoate + NADP+ <=> (S)-2-Acetolactate + NADPH + H+ (R04439, EC 1.1.1.86). Catalysed by ketol-acid reductoisomerase: ilvC.
4. (R)-2,3-Dihydroxy-3-methylbutanoate <=> 3-Methyl-2-oxobutanoic acid. (R)-2,3-Dihydroxy-3-methylbutanoate <=> 3-Methyl-2-oxobutanoic acid + H2O (R04441, EC 4.2.1.9). Catalysed by dihydroxy-acid dehydratase: ilvD (FPL17_14530).
5. 3-Methyl-2-oxobutanoic acid <=> L-Valine. L-Valine + 2-Oxoglutarate <=> 3-Methyl-2-oxobutanoic acid + L-Glutamate (R01214, EC 2.6.1.42). Catalysed by branched-chain amino acid aminotransferase: FPL17_17590.
6. New starting compound: 2-Oxobutanoate <=> (S)-2-Aceto-2-hydroxybutanoate. Pyruvate + 2-Oxobutanoate <=> (S)-2-Aceto-2-hydroxybutanoate + CO2 (R08648, EC 2.2.1.6). Catalysed by acetolactate synthase I/II/III large subunit: FPL17_02595, FPL17_11510; acetolactate synthase I/III small subunit: ilvN.
7. (S)-2-Aceto-2-hydroxybutanoate <=> (R)-3-Hydroxy-3-methyl-2-oxopentanoate (R05069, EC 1.1.1.86). Catalysed by ketol-acid reductoisomerase: ilvC.
8. (R)-3-Hydroxy-3-methyl-2-oxopentanoate => (R)-2,3-Dihydroxy-3-methylpentanoate. (R)-2,3-Dihydroxy-3-methylpentanoate + NADP+ <=> (R)-3-Hydroxy-3-methyl-2-oxopentanoate + NADPH + H+ (R05068, EC 1.1.1.86). Catalysed by ketol-acid reductoisomerase: ilvC.
9. (R)-2,3-Dihydroxy-3-methylpentanoate <=> (S)-3-Methyl-2-oxopentanoic acid. (R)-2,3-Dihydroxy-3-methylpentanoate <=> (S)-3-Methyl-2-oxopentanoic acid + H2O (R05070, EC 4.2.1.9). Catalysed by dihydroxy-acid dehydratase: ilvD.
10. (S)-3-Methyl-2-oxopentanoic acid <=> L-Isoleucine. L-Isoleucine + 2-Oxoglutarate <=> (S)-3-Methyl-2-oxopentanoic acid + L-Glutamate (R02199, EC 2.6.1.42). Catalysed by branched-chain amino acid aminotransferase: FPL17_17590.

Lysine biosynthesis, succinyl-DAP pathway, aspartate => lysine (module M00016, complete in this genome):
1. L-Aspartate <=> 4-Phospho-L-aspartate. ATP + L-Aspartate <=> ADP + 4-Phospho-L-aspartate (R00480, EC 2.7.2.4). Catalysed by aspartate kinase: FPL17_07865.
2. 4-Phospho-L-aspartate <=> L-Aspartate 4-semialdehyde. L-Aspartate 4-semialdehyde + Orthophosphate + NADP+ <=> 4-Phospho-L-aspartate + NADPH + H+ (R02291, EC 1.2.1.11). Catalysed by aspartate-semialdehyde dehydrogenase: asd (FPL17_12030).
3. L-Aspartate 4-semialdehyde <=> (2S,4S)-4-Hydroxy-2,3,4,5-tetrahydrodipicolinate. L-Aspartate 4-semialdehyde + Pyruvate <=> (2S,4S)-4-Hydroxy-2,3,4,5-tetrahydrodipicolinate + H2O (R10147, EC 4.3.3.7). Catalysed by 4-hydroxy-tetrahydrodipicolinate synthase: FPL17_09325, FPL17_14705.
4. (2S,4S)-4-Hydroxy-2,3,4,5-tetrahydrodipicolinate <=> 2,3,4,5-Tetrahydrodipicolinate. 2,3,4,5-Tetrahydrodipicolinate + NAD+ + H2O <=> (2S,4S)-4-Hydroxy-2,3,4,5-tetrahydrodipicolinate + NADH + H+ (R04198, EC 1.17.1.8). Catalysed by 4-hydroxy-tetrahydrodipicolinate reductase: dapB (FPL17_14585). Alternatively: 2,3,4,5-Tetrahydrodipicolinate + NADP+ + H2O <=> (2S,4S)-4-Hydroxy-2,3,4,5-tetrahydrodipicolinate + NADPH + H+ (R04199, EC 1.17.1.8). Catalysed by 4-hydroxy-tetrahydrodipicolinate reductase: dapB.
5. 2,3,4,5-Tetrahydrodipicolinate <=> N-Succinyl-2-L-amino-6-oxoheptanedioate. Succinyl-CoA + 2,3,4,5-Tetrahydrodipicolinate + H2O <=> CoA + N-Succinyl-2-L-amino-6-oxoheptanedioate (R04365, EC 2.3.1.117). Catalysed by 2,3,4,5-tetrahydropyridine-2,6-dicarboxylate N-succinyltransferase: dapD (FPL17_08195).
6. N-Succinyl-2-L-amino-6-oxoheptanedioate <=> N-Succinyl-LL-2,6-diaminoheptanedioate. N-Succinyl-LL-2,6-diaminoheptanedioate + 2-Oxoglutarate <=> N-Succinyl-2-L-amino-6-oxoheptanedioate + L-Glutamate (R04475, EC 2.6.1.17). Catalysed by acetylornithine/N-succinyldiaminopimelate aminotransferase: FPL17_04415; N-succinyldiaminopimelate aminotransferase: dapC (FPL17_07095).
7. N-Succinyl-LL-2,6-diaminoheptanedioate <=> LL-2,6-Diaminoheptanedioate. N-Succinyl-LL-2,6-diaminoheptanedioate + H2O <=> Succinate + LL-2,6-Diaminoheptanedioate (R02734, EC 3.5.1.18). Catalysed by succinyl-diaminopimelate desuccinylase: dapE (FPL17_18150).
8. LL-2,6-Diaminoheptanedioate <=> meso-2,6-Diaminoheptanedioate (R02735, EC 5.1.1.7). Catalysed by diaminopimelate epimerase: dapF (FPL17_08525).
9. meso-2,6-Diaminoheptanedioate <=> L-Lysine. meso-2,6-Diaminoheptanedioate <=> L-Lysine + CO2 (R00451, EC 4.1.1.20). Catalysed by diaminopimelate decarboxylase: lysA (FPL17_08530).

Heme biosynthesis, plants and bacteria, glutamate => heme (module M00121, complete in this genome):
1. L-Glutamate <=> L-Glutamyl-tRNA(Glu). tRNA(Glu) + L-Glutamate + ATP <=> L-Glutamyl-tRNA(Glu) + Diphosphate + AMP (R05578, EC 6.1.1.17). Catalysed by glutamyl-tRNA synthetase: FPL17_15810.
2. L-Glutamyl-tRNA(Glu) <=> (S)-4-Amino-5-oxopentanoate. L-Glutamyl-tRNA(Glu) + NADPH + H+ <=> (S)-4-Amino-5-oxopentanoate + tRNA(Glu) + NADP+ (R04109, EC 1.2.1.70). Catalysed by glutamyl-tRNA reductase: FPL17_10030.
3. (S)-4-Amino-5-oxopentanoate <=> 5-Aminolevulinate. 5-Aminolevulinate <=> (S)-4-Amino-5-oxopentanoate (R02272, EC 5.4.3.8). Catalysed by glutamate-1-semialdehyde 2,1-aminomutase: hemL (FPL17_00700).
4. 5-Aminolevulinate <=> Porphobilinogen. 2 5-Aminolevulinate <=> Porphobilinogen + 2 H2O (R00036, EC 4.2.1.24). Catalysed by porphobilinogen synthase: hemB (FPL17_09700).
5. Porphobilinogen <=> Hydroxymethylbilane. 4 Porphobilinogen + H2O <=> Hydroxymethylbilane + 4 Ammonia (R00084, EC 2.5.1.61). Catalysed by hydroxymethylbilane synthase: hemC (FPL17_12905).
6. Hydroxymethylbilane <=> Uroporphyrinogen III. Hydroxymethylbilane <=> Uroporphyrinogen III + H2O (R03165, EC 4.2.1.75). Catalysed by uroporphyrinogen-III synthase: FPL17_12900.
7. Uroporphyrinogen III <=> Coproporphyrinogen III. Uroporphyrinogen III <=> Coproporphyrinogen III + 4 CO2 (R03197, EC 4.1.1.37). Catalysed by uroporphyrinogen decarboxylase: FPL17_01115.
8. Coproporphyrinogen III <=> Protoporphyrinogen IX. Coproporphyrinogen III + Oxygen <=> Protoporphyrinogen IX + 2 CO2 + 2 H2O (R03220, EC 1.3.3.3). Catalysed by coproporphyrinogen III oxidase: hemF (FPL17_16300).
9. Protoporphyrinogen IX <=> Protoporphyrin. Protoporphyrinogen IX + 3 Acceptor <=> Protoporphyrin + 3 Reduced acceptor (R12605, EC 1.3.99.-). Catalysed by protoporphyrinogen IX oxidase: hemJ (FPL17_09945).
10. Protoporphyrin <=> Heme. Protoporphyrin + Fe2+ <=> Heme + 2 H+ (R00310, EC 4.98.1.1). Catalysed by protoporphyrin/coproporphyrin ferrochelatase: FPL17_12300.

Pimeloyl-ACP biosynthesis, BioC-BioH pathway, malonyl-ACP => pimeloyl-ACP (module M00572, complete in this genome):
1. Malonyl-[acyl-carrier protein] <=> Malonyl-[acp] methyl ester. S-Adenosyl-L-methionine + Malonyl-[acyl-carrier protein] <=> S-Adenosyl-L-homocysteine + Malonyl-[acp] methyl ester (R09543, EC 2.1.1.197). Catalysed by malonyl-CoA O-methyltransferase: bioC (FPL17_10255).
2. Malonyl-[acp] methyl ester <=> 3-Ketoglutaryl-[acp] methyl ester. Malonyl-[acp] methyl ester + Malonyl-[acyl-carrier protein] <=> 3-Ketoglutaryl-[acp] methyl ester + CO2 + Acyl-carrier protein (R10115, EC 2.3.1.41). Catalysed by 3-oxoacyl-[acyl-carrier-protein] synthase I: FPL17_09940.
